1507806.50 (emmamglass/PATHGENN): Lysine biosynthesis
Organism: Campylobacter fetus subsp. testudinum
12 reactions and 13 genes.
The model file names no subsystems; reactions are grouped by the subsystem or pathway that their identifiers have in BiGG, VMH, KEGG or MetaCyc, so a group may be only a fragment of its pathway.
Gene identifiers with a prefix, such as camp:CFT03427_0630, appear to be sequence matches in KEGG and can belong to other species.

1. N-Succinyl-LL-2,6-diaminoheptanedioate amidohydrolase, EC 3.5.1.18
   N-Succinyl-L-2,6-diaminopimelate + H2O ⇌ LL-2,6-Diaminopimelate + Succinate  (cytosol)
   Genes: camp:CFT03427_0630

2. DAPE, EC 5.1.1.7
   LL-2,6-Diaminopimelate ⇌ meso-2,6-Diaminopimelate  (cytosol)
   Genes: camp:CFT03427_1713

3. Udp-N-Acetylmuramoyl-L-Alanyl-D-Glutamate:(L)-Meso-2,6-Diaminoheptanedioate Gamma-Ligase (Adp-Forming), EC 6.3.2.13
   meso-2,6-Diaminopimelate + UDP-N-acetylmuramoyl-L-alanyl-D-glutamate + ATP → UDP-N-acetylmuramoyl-L-alanyl-D-gamma-glutamyl-meso-2-6-diaminopimelate + ADP + Phosphate + H+  (cytosol)
   Genes: camp:CFT03427_0064

4. UDP-N-acetylmuramoyl-L-alanyl-D-glutamyl-meso-2,6-diaminopimeloyl-D-alanyl-D-alanine synthetase, EC 6.3.2.10, 6.3.2.15
   Ala-Ala + ATP + UDP-N-acetylmuramoyl-L-alanyl-D-gamma-glutamyl-meso-2-6-diaminopimelate ⇌ UDP-N-acetylmuramoyl-L-alanyl-D-glutamyl-6-carboxy-L-lysyl-D-alanyl- D-alanine + ADP + Phosphate + H+  (cytosol)
   Genes: hmo:HM1_1592 or net:Neut_0907 or camp:CFT03427_0805

5. DAP-decarboxylase, EC 4.1.1.20
   H+ + meso-2,6-Diaminopimelate → CO2 + L-Lysine  (cytosol)
   Genes: camp:CFT03427_0278

6. N6-(L-1,3-Dicarboxypropyl)-L-Lysine:Nad+ Oxidoreductase (L-Lysine-Forming), EC 1.5.1.7
   Saccharopine + H2O + NAD ⇌ L-Lysine + NADH + 2-Oxoglutarate + H+  (cytosol)
   Genes: camp:CFT03427_0291

7. N-Succinyl-L-2,6-Diaminoheptanedioate:2-Oxoglutarate Amino-Transferase, EC 2.6.1.17
   N-Succinyl-L-2,6-diaminopimelate + 2-Oxoglutarate ⇌ N-Succinyl-L-2-amino-6-oxopimelate + L-Glutamate  (cytosol)
   Genes: cfp:CR44_04665

8. Succinyl-Coa:2,3,4,5-Tetrahydropyridine-2,6-Dicarboxylate N-Succinyltransferase, EC 2.3.1.117
   H2O + Succinyl-CoA + tetrahydrodipicolinate ⇌ N-Succinyl-L-2-amino-6-oxopimelate + CoA  (cytosol)
   Genes: camp:CFT03427_0421

9. Ll-Dap Aminotransferase, EC 2.6.1.83
   2-Oxoglutarate + LL-2,6-Diaminopimelate → H2O + L-Glutamate + H+ + tetrahydrodipicolinate  (cytosol)
   Genes: noe:CLI64_20630

10. (S)-2,3,4,5-tetrahydropyridine-2,6-dicarboxylate:NAD(P)+ oxidoreductase, EC 1.3.1.26
   tetrahydrodipicolinate + NAD ⇌ Dihydrodipicolinate + NADH + H+  (cytosol)
   Genes: camp:CFT03427_0304

11. (S)-2,3,4,5-tetrahydropyridine-2,6-dicarboxylate:NAD(P)+ oxidoreductase, EC 1.3.1.26
   NADP + tetrahydrodipicolinate ⇌ NADPH + H+ + Dihydrodipicolinate  (cytosol)
   Genes: camp:CFT03427_0304

12. Acetyl-CoA:L-2,3,4,5-tetrahydrodipicolinate N2-acetyltransferase, EC 2.3.1.89
   H2O + Acetyl-CoA + tetrahydrodipicolinate ⇌ L-2-Acetamido-6-oxopimelate + CoA  (cytosol)
   Genes: vte:BHY08_09505

Genes: camp:CFT03427_0064, cfp:CR44_04665, hmo:HM1_1592, net:Neut_0907, camp:CFT03427_0805, camp:CFT03427_0304, camp:CFT03427_0630, camp:CFT03427_0291, camp:CFT03427_1713, camp:CFT03427_0278, vte:BHY08_09505, camp:CFT03427_0421, noe:CLI64_20630